# Lipopolysaccharide biosynthesis - Salmonella enterica subsp. enterica serovar Bareilly
KEGG pathway seeb00540
Organism: Salmonella enterica subsp. enterica serovar Bareilly (Prokaryotes > Bacteria > Enterobacteria > Salmonella)
Genes are placed on KEGG's reference pathway by orthology. The organism may not use every step.
Class: Metabolism > Glycan biosynthesis and metabolism

[KDO2-lipid A biosynthesis, Raetz pathway, LpxL-LpxM type (module M00060, complete in this genome)]
1) UDP-N-acetyl-alpha-D-glucosamine => UDP-3-O-(3-hydroxytetradecanoyl)-N-acetylglucosamine. (3R)-3-Hydroxytetradecanoyl-[acyl-carrier protein] + UDP-N-acetyl-alpha-D-glucosamine <=> Acyl-carrier protein + UDP-3-O-(3-hydroxytetradecanoyl)-N-acetylglucosamine (R04567, EC 2.3.1.129). Catalysed by UDP-N-acetylglucosamine acyltransferase: SEEB0189_018165.
2) UDP-3-O-(3-hydroxytetradecanoyl)-N-acetylglucosamine => UDP-3-O-(3-hydroxytetradecanoyl)-D-glucosamine. UDP-3-O-(3-hydroxytetradecanoyl)-N-acetylglucosamine + H2O <=> UDP-3-O-(3-hydroxytetradecanoyl)-D-glucosamine + Acetate (R04587, EC 3.5.1.108). Catalysed by UDP-3-O-[3-hydroxymyristoyl] N-acetylglucosamine deacetylase: lpxC (SEEB0189_018715).
3) UDP-3-O-(3-hydroxytetradecanoyl)-D-glucosamine => UDP-2,3-bis(3-hydroxytetradecanoyl)glucosamine. UDP-3-O-(3-hydroxytetradecanoyl)-D-glucosamine + (3R)-3-Hydroxytetradecanoyl-[acyl-carrier protein] <=> UDP-2,3-bis(3-hydroxytetradecanoyl)glucosamine + Acyl-carrier protein (R04550, EC 2.3.1.191). Catalysed by UDP-3-O-[3-hydroxymyristoyl] glucosamine N-acyltransferase: lpxD (SEEB0189_018175).
4) UDP-2,3-bis(3-hydroxytetradecanoyl)glucosamine => Lipid X. UDP-2,3-bis(3-hydroxytetradecanoyl)glucosamine + H2O <=> UMP + Lipid X (R04549, EC 3.6.1.54). Catalysed by UDP-2,3-diacylglucosamine hydrolase: SEEB0189_016625.
5) UDP-2,3-bis(3-hydroxytetradecanoyl)glucosamine + Lipid X => Lipid A disaccharide. UDP-2,3-bis(3-hydroxytetradecanoyl)glucosamine + Lipid X <=> UDP + Lipid A disaccharide (R04606, EC 2.4.1.182). Catalysed by lipid-A-disaccharide synthase: lpxB (SEEB0189_018160).
6) Lipid A disaccharide => 2,3,2'3'-Tetrakis(3-hydroxytetradecanoyl)-D-glucosaminyl-1,6-beta-D-glucosamine 1,4'-bisphosphate. ATP + Lipid A disaccharide <=> ADP + 2,3,2'3'-Tetrakis(3-hydroxytetradecanoyl)-D-glucosaminyl-1,6-beta-D-glucosamine 1,4'-bisphosphate (R04657, EC 2.7.1.130). Catalysed by tetraacyldisaccharide 4'-kinase: lpxK (SEEB0189_014645).
7) 2,3,2'3'-Tetrakis(3-hydroxytetradecanoyl)-D-glucosaminyl-1,6-beta-D-glucosamine 1,4'-bisphosphate => 3-Deoxy-D-manno-octulosonyl-lipid IV(A). 2,3,2'3'-Tetrakis(3-hydroxytetradecanoyl)-D-glucosaminyl-1,6-beta-D-glucosamine 1,4'-bisphosphate + CMP-3-deoxy-D-manno-octulosonate <=> 3-Deoxy-D-manno-octulosonyl-lipid IV(A) + CMP (R04658, EC 2.4.99.12). Catalysed by 3-deoxy-D-manno-octulosonic-acid transferase: SEEB0189_001240.
8) 3-Deoxy-D-manno-octulosonyl-lipid IV(A) => KDO2-lipid IVA. 3-Deoxy-D-manno-octulosonyl-lipid IV(A) + CMP-3-deoxy-D-manno-octulosonate <=> KDO2-lipid IVA + CMP (R05074, EC 2.4.99.13). Catalysed by 3-deoxy-D-manno-octulosonic-acid transferase: SEEB0189_001240.
9) KDO2-lipid IVA => Lauroyl-KDO2-lipid IV(A). Dodecanoyl-[acyl-carrier protein] + KDO2-lipid IVA <=> Lauroyl-KDO2-lipid IV(A) + Acyl-carrier protein (R05146, EC 2.3.1.241). Catalysed by Kdo2-lipid IVA lauroyltransferase/acyltransferase: SEEB0189_013795.
10) Lauroyl-KDO2-lipid IV(A) => KDO2-lipid A. Tetradecanoyl-[acp] + Lauroyl-KDO2-lipid IV(A) <=> KDO2-lipid A + Acyl-carrier protein (R05075, EC 2.3.1.243). Catalysed by lauroyl-Kdo2-lipid IVA myristoyltransferase: SEEB0189_010035.

[Further reactions]
* 1-Dephospho-KDO2-lipid A => 1-PEtN-KDO2-lipid A. Phosphatidylethanolamine + 1-Dephospho-KDO2-lipid A <=> Diacylglycerol + 1-PEtN-KDO2-lipid A (R12202, EC 2.7.8.43). Catalysed by lipid A ethanolaminephosphotransferase: SEEB0189_020970.
* 4'-Dephosphorylated 1-PEtN-KDO-lipid A => H. pylori KDO-lipid A. 4'-Dephosphorylated 1-PEtN-KDO-lipid A + H2O <=> H. pylori KDO-lipid A + (R)-3-(Tetradecanoyloxy)hexadecanoic acid (R12204, EC 3.1.1.-). Catalysed by lipid A 3-O-deacylase: SEEB0189_012890.
* Undecaprenyl phosphate alpha-L-Ara4N + 2,3,2'3'-Tetrakis(3-hydroxytetradecanoyl)-D-glucosaminyl-1,6-beta-D-glucosamine 1,4'-bisphosphate => Lipid IIA. Undecaprenyl phosphate alpha-L-Ara4N + 2,3,2'3'-Tetrakis(3-hydroxytetradecanoyl)-D-glucosaminyl-1,6-beta-D-glucosamine 1,4'-bisphosphate <=> Lipid IIA + di-trans,poly-cis-Undecaprenyl phosphate (R09773, EC 2.4.2.43). Catalysed by 4-amino-4-deoxy-L-arabinose transferase: arnT (SEEB0189_008065).
* Lipid IIA => Lipid IIB. Palmitoylphosphatidylcholine + Lipid IIA <=> 2-Acyl-sn-glycero-3-phosphocholine + Lipid IIB (R12206, EC 2.3.1.251). Catalysed by lipid IVA palmitoyltransferase: pagP (SEEB0189_016145).
* 2,3,2'3'-Tetrakis(3-hydroxytetradecanoyl)-D-glucosaminyl-1,6-beta-D-glucosamine 1,4'-bisphosphate => Lipid IVB. Palmitoylphosphatidylcholine + 2,3,2'3'-Tetrakis(3-hydroxytetradecanoyl)-D-glucosaminyl-1,6-beta-D-glucosamine 1,4'-bisphosphate <=> 2-Acyl-sn-glycero-3-phosphocholine + Lipid IVB (R12187, EC 2.3.1.251). Catalysed by lipid IVA palmitoyltransferase: pagP.
* Lipid IVB => Deacyl-lipid IVB. Lipid IVB + H2O <=> Deacyl-lipid IVB + (R)-3-Hydroxymyristic acid (R12198, EC 3.1.1.-). Catalysed by lipid A 3-O-deacylase: SEEB0189_008340.
* Undecaprenyl phosphate alpha-L-Ara4N + Lipid IVB => Lipid IIB. Undecaprenyl phosphate alpha-L-Ara4N + Lipid IVB <=> Lipid IIB + di-trans,poly-cis-Undecaprenyl phosphate (R12207, EC 2.4.2.43). Catalysed by 4-amino-4-deoxy-L-arabinose transferase: arnT.
* 2,3,2'3'-Tetrakis(3-hydroxytetradecanoyl)-D-glucosaminyl-1,6-beta-D-glucosamine 1,4'-bisphosphate => Deacyl-lipid IVA. 2,3,2'3'-Tetrakis(3-hydroxytetradecanoyl)-D-glucosaminyl-1,6-beta-D-glucosamine 1,4'-bisphosphate + H2O <=> Deacyl-lipid IVA + (R)-3-Hydroxymyristic acid (R12199, EC 3.1.1.-). Catalysed by lipid A 3-O-deacylase: SEEB0189_008340.
* Deacyl-lipid IVA => Deacyl-lipid IVB. Palmitoylphosphatidylcholine + Deacyl-lipid IVA <=> 2-Acyl-sn-glycero-3-phosphocholine + Deacyl-lipid IVB (R12200, EC 2.3.1.251). Catalysed by lipid IVA palmitoyltransferase: pagP.
* KDO2-lipid IVA => (9Z)-Hexadec-9-enoyl-KDO2-lipid IV(A). Hexadecenoyl-[acyl-carrier protein] + KDO2-lipid IVA <=> (9Z)-Hexadec-9-enoyl-KDO2-lipid IV(A) + Acyl-carrier protein (R10906, EC 2.3.1.242). Catalysed by KDO2-lipid IV(A) palmitoleoyltransferase: SEEB0189_007560.
* (9Z)-Hexadec-9-enoyl-KDO2-lipid IV(A) => Palmitoleoyl-myristoyl-KDO2-lipid A. Tetradecanoyl-[acp] + (9Z)-Hexadec-9-enoyl-KDO2-lipid IV(A) <=> Palmitoleoyl-myristoyl-KDO2-lipid A + Acyl-carrier protein (R12197, EC 2.3.1.243). Catalysed by lauroyl-Kdo2-lipid IVA myristoyltransferase: SEEB0189_010035.
* Undecaprenyl phosphate alpha-L-Ara4N + KDO2-lipid A => alpha-Kdo-(2->4)-alpha-Kdo-(2->6)-[4-P-L-Ara4N]-lipid A. KDO2-lipid A + Undecaprenyl phosphate alpha-L-Ara4N <=> alpha-Kdo-(2->4)-alpha-Kdo-(2->6)-[4-P-L-Ara4N]-lipid A + di-trans,poly-cis-Undecaprenyl phosphate (R09781, EC 2.4.2.43). Catalysed by 4-amino-4-deoxy-L-arabinose transferase: arnT.
* KDO2-lipid A => KDO2-lipid A 1-diphosphate. di-trans,poly-cis-Undecaprenyl diphosphate + KDO2-lipid A <=> di-trans,poly-cis-Undecaprenyl phosphate + KDO2-lipid A 1-diphosphate (R11186, EC 2.7.4.29). Catalysed by Kdo2-lipid A phosphotransferase: SEEB0189_008450.
* KDO2-lipid A => PEtN-KDO2-lipid A. Phosphatidylethanolamine + KDO2-lipid A <=> 1,2-Diacyl-sn-glycerol + PEtN-KDO2-lipid A (R11204, EC 2.7.8.42). Catalysed by KDO II ethanolaminephosphotransferase: SEEB0189_001705.
* KDO2-lipid A => KDO2-lipid A 1-(2-aminoethyl diphosphate). Phosphatidylethanolamine + KDO2-lipid A <=> Diacylglycerol + KDO2-lipid A 1-(2-aminoethyl diphosphate) (R11555, EC 2.7.8.43). Catalysed by lipid A ethanolaminephosphotransferase: SEEB0189_020970.
* KDO2-lipid A 1-(2-aminoethyl diphosphate) => KDO2-lipid A 1,4'-bis(2-aminoethyl diphosphate). Phosphatidylethanolamine + KDO2-lipid A 1-(2-aminoethyl diphosphate) <=> Diacylglycerol + KDO2-lipid A 1,4'-bis(2-aminoethyl diphosphate) (R11557, EC 2.7.8.43). Catalysed by lipid A ethanolaminephosphotransferase: SEEB0189_020970.
* KDO2-lipid A => 3'-O-Deacylated KDO2-lipid A. KDO2-lipid A + H2O <=> 3'-O-Deacylated KDO2-lipid A + (R)-3-(Tetradecanoyloxy)tetradecanoic acid (R12196, EC 3.1.1.-). Catalysed by lipid A 3-O-deacylase: SEEB0189_012890.
* KDO2-lipid A => (S)-2-Hydroxymyristate-modified lipid A. KDO2-lipid A + 2-Oxoglutarate + Oxygen <=> (S)-2-Hydroxymyristate-modified lipid A + Succinate + CO2 (R12210, EC 1.14.11.-). Catalysed by beta-hydroxylase: SEEB0189_021010.
* KDO2-lipid A => C16-KDO2-lipid A. Palmitoylphosphatidylcholine + KDO2-lipid A <=> 2-Acyl-sn-glycero-3-phosphocholine + C16-KDO2-lipid A (R12211, EC 2.3.1.251). Catalysed by lipid IVA palmitoyltransferase: pagP.
* Octadecanoyl-[acyl-carrier protein] + H. pylori KDO2-lipid IVA <=> Stearoyl-KDO2-lipid IVA + Acyl-carrier protein (R12193, EC 2.3.1.-). Catalysed by Kdo2-lipid IVA lauroyltransferase/acyltransferase: SEEB0189_013795.
* 3-Deoxy-D-manno-octulosonyl-lipid IV(A) + CMP-3-deoxy-D-manno-octulosonate <=> Di[3-deoxy-D-manno-octulosonyl]-lipid IV(A) + CMP (R06285, EC 2.4.99.13). Catalysed by 3-deoxy-D-manno-octulosonic-acid transferase: SEEB0189_001240.

[Other genes on the map]
* SEEB0189_001305: ADP-heptose:LPS heptosyl transferase [K02841; EC 2.4.99.23]
* SEEB0189_001310: ADP-heptose:LPS heptosyl transferase [K02843; EC 2.4.99.24]
* SEEB0189_001260: lipopolysaccharide core heptose(I) kinase RfaP [K02848; EC 2.7.1.235]
* SEEB0189_021750: membrane protein [K19353; EC 2.7.8.-]
* SEEB0189_001250: lipopolysaccharide core heptosyltransferase RfaQ [K02849; EC 2.4.99.25]
* SEEB0189_001330: glycosyl transferase [K19354; EC 2.4.1.-]
* SEEB0189_001285: hypothetical protein [K02850; EC 2.7.1.-]
* SEEB0189_001290: lipopolysaccharide core biosynthesis protein [K12981; EC 2.4.99.-]
* SEEB0189_001255: glucosyltransferase [K02844; EC 2.4.1.-]
* SEEB0189_001270: UDP-D-galactose:(glucosyl)lipopolysaccharide-1,6-D-galactosyltransferase [K02840; EC 2.4.1.-]
* SEEB0189_001295: lipopolysaccharide 1,2-N-acetylglucosaminetransferase [K03280; EC 2.4.1.56]
* SEEB0189_001275: lipopolysaccharide 1,3-galactosyltransferase [K03278; EC 2.4.1.44]
* SEEB0189_001280: lipopolysaccharide 1,2-glucosyltransferase [K03279; EC 2.4.1.58]
* SEEB0189_001300: ligase [K02847; EC 2.4.99.26]

[Modules complete in this genome]
* KDO2-lipid A biosynthesis, Raetz pathway, LpxL-LpxM type (M00060)
